Path2Models BMID000000140904: Pantothenate and CoA biosynthesis
Organism: Rickettsia rickettsii str. Brazil
3 reactions and 3 genes.
The model assigns no subsystems; reactions are grouped by the KEGG pathway of their KEGG reaction, so a group may be only a fragment of its pathway. Arrows are two-way because the pipeline did not curate directions.

reaction | equation | compartment | EC | gene rule | PMID
L-Valine:2-oxoglutarate aminotransferase | 3-methyl-2-oxobutanoate + L-glutamate <-> L-valine zwitterion + 2-oxoglutarate | intracellular | 2.6.1.42, 2.6.1.6 | RPN_03580 | -
ATP:dephospho-CoA 3'-phosphotransferase | H(+) + CoA + ADP <-> ATP + 3'-dephospho-CoA(2-) | intracellular | 2.7.1.24 | RPN_00835 | -
CoA:apo-[acyl-carrier-protein] pantetheinephosphotransferase | CoA + apo-[acyl-carrier protein] <-> adenosine 3',5'-bisphosphate + holo-[acyl-carrier protein] | intracellular | 2.7.8.-, 2.7.8.7 | RPN_02130 | -